One subsystem of bh_gapfilled_model (danielriosgarza/FastNNGapfiller), a genome-scale metabolic model of an organism or community that the file does not name: 6 reactions and 2 genes.
The model file names no subsystems; reactions are grouped by the subsystem or pathway that their identifiers have in BiGG, VMH, KEGG or MetaCyc, so a group may be only a fragment of its pathway.

1. (S)-Hydroxydecanoyl-CoA hydro-lyase, EC 4.2.1.17, 4.2.1.74
   (S)-Hydroxydecanoyl-CoA <=> (2E)-Decenoyl-CoA + H2O  (cytosol)
   Genes: EEG50547 or EEG50372

2. (S)-3-Hydroxytetradecanoyl-CoA hydro-lyase, EC 4.2.1.17, 4.2.1.74
   (S)-3-Hydroxytetradecanoyl-CoA <=> (2E)-Tetradecenoyl-CoA + H2O  (cytosol)
   Genes: EEG50547 or EEG50372

3. (S)-3-Hydroxyhexadecanoyl-CoA hydro-lyase, EC 4.2.1.17, 4.2.1.74
   (S)-3-Hydroxyhexadecanoyl-CoA <=> (2E)-Hexadecenoyl-CoA + H2O  (cytosol)
   Genes: EEG50547 or EEG50372

4. (S)-Hydroxyhexanoyl-CoA hydro-lyase, EC 4.2.1.-, 4.2.1.17, 4.2.1.74
   (S)-Hydroxyhexanoyl-CoA <=> (2E)-Hexenoyl-CoA + H2O  (cytosol)
   Genes: EEG50547 or EEG50372

5. (S)-3-Hydroxydodecanoyl-CoA hydro-lyase, EC 4.2.1.17, 4.2.1.74
   (S)-3-Hydroxydodecanoyl-CoA <=> (2E)-Dodecenoyl-CoA + H2O  (cytosol)
   Genes: EEG50547 or EEG50372

6. (S)-Hydroxyoctanoyl-CoA hydro-lyase, EC 4.2.1.17, 4.2.1.74
   (S)-Hydroxyoctanoyl-CoA <=> (2E)-Octenoyl-CoA + H2O  (cytosol)
   Genes: EEG50547 or EEG50372

Subsystem: Fatty acid elongation